997872.3 (emmamglass/ProbioticsAndWomensHealth): Glutathione metabolism
Organism: Atopobium minutum 10063974
4 reactions and 4 genes.
The model file names no subsystems; reactions are grouped by the subsystem or pathway that their identifiers have in BiGG, VMH, KEGG or MetaCyc, so a group may be only a fragment of its pathway.
The model names genes by KEGG entries, such as elim:B2M23_13870. These are probably homologs, not this organism's own genes.

1. Cytosol Aminopeptidase, EC 3.4.11.1, 3.4.11.2, 3.4.11.23
   R-S-Cysteinylglycine + H2O <-> Glycine + R-S-Alanine  (cytosol)
   Genes: elim:B2M23_13870

2. L-cysteinylglycine dipeptidase, EC 3.4.11.1, 3.4.11.2, 3.4.11.23
   Cys-Gly + H2O <-> L-Cysteine + Glycine  (cytosol)
   Genes: elim:B2M23_13870

3. S-adenosylmethioninamine:cadaverine 3-aminopropyltransferase, EC 2.5.1.16
   Cadaverine + S-Adenosylmethioninamine <-> Aminopropylcadaverine + H+ + 5-Methylthioadenosine  (cytosol)
   Genes: aeq:AEQU_1965 or pcat:Pcatena_13320

4. GLUTATHIONE PEROXIDASE 6, EC 1.11.1.9
   H2O2 + 2 GSH -> 2 H2O + Oxidized glutathione  (cytosol)
   Genes: shi:Shel_20790

Genes: elim:B2M23_13870, aeq:AEQU_1965, pcat:Pcatena_13320, shi:Shel_20790